tarmodooiiiuuu (hongzhonglu/AlphaGEM), a genome-scale metabolic model of Saccharomyces cerevisiae S288C: subsystems with one or two reactions

Fatty acid degradation
- 2 acetyl-CoA <-> acetoacetyl-CoA + CoA in the cytosol. acetyl-CoA C-acetyltransferase (EC 2.3.1.9), encoded by Q9UQW6.
- 2 acetyl-CoA <-> acetoacetyl-CoA + CoA in the mitochondrion. acetyl-CoA C-acetyltransferase (EC 2.3.1.9), encoded by Q9UQW6.

Propanoate metabolism
- (2S,3R)-3-hydroxybutane-1,2,3-tricarboxylic acid -> pyruvate + succinate in the mitochondrion. methylisocitrate lyase (EC 4.1.3.30), encoded by Q9P6J1. PMID 16332871.
- dihydroxyacetone phosphate -> methylglyoxal + phosphate in the cytosol. methylglyoxal synthase, no gene assigned.

Ascospore biosynthesis
- H+ + NADPH + trans-2,trans-4-dodecadienoyl-CoA -> NADP(+) + trans-dodec-3-enoyl-CoA in the compartment p. 2,4-dienoyl-CoA reductase (trans-2,trans-4-dodecadienoyl-CoA) (EC 1.3.1.34), encoded by Q10216. PMID 12697341.
- H+ + NADPH + trans-2,trans-4-tetradecadienoyl-CoA -> NADP(+) + trans-tetradec-3-enoyl-CoA in the compartment p. 2,4-dienoyl-CoA reductase (trans-2,trans-4-tetradecadienoyl-CoA) (EC 1.3.1.34), encoded by Q10216. PMID 12697341.

Superoxide metabolism
- 2 H+ + 2 superoxide -> hydrogen peroxide + oxygen in the mitochondrion. superoxide:superoxide oxidoreductase (EC 1.15.1.1), encoded by Q9UQX0. added after new annotation (PR #142) | rxnDirection curated (PR #227)
- 2 H+ + 2 superoxide -> hydrogen peroxide + oxygen in the cytosol. superoxide:superoxide oxidoreductase (EC 1.15.1.1), encoded by P28758. added after new annotation (PR #142) | rxnDirection curated (PR #227)

Transport [m, v]
- Zn(2+) [mitochondrion] <-> Zn(2+) [vacuole]. Zinc transporter YKE4, encoded by O13918. added after new annotation (PR #142)

Other
- NADP(+) + (S)-benzoin <-> H+ + NADPH + benzil in the cytosol. Benzil reductase ((S)-benzoin forming) IRC24 (EC 1.1.1.320) (Increased recombination centers protein 24), encoded by O14351. added after new annotation (PR #142)
- H2O + Benzamide <-> ammonium + Benzoate in the cytosol. Acylamide aminohydrolase (EC 3.5.1.4), encoded by O59805. added after new annotation (PR #142)

Threonylcarbamoyladenosine metabolism
- ATP + bicarbonate + L-threonine -> diphosphate + H2O + L-Threonylcarbamoyladenylate in the cytosol. ATP:L-threonyl,bicarbonate adenylyltransferase (EC 2.7.7.87), encoded by O94530. added after new annotation (PR #142)

Peptidyl-diphthamide biosynthetic process
- ammonium + ATP + Peptide diphthine -> AMP + diphosphate + H+ + Peptide diphthamide in the cytosol. diphthine:ammonia ligase (AMP-forming) (EC 6.3.1.14), encoded by Q9USQ7. added after new annotation (PR #142)

Taurine and hypotaurine metabolism
- H2O + cysteamine S-phosphate -> phosphate + cysteamine in the cytosol. alkaline phosphatase (EC 3.1.3.-), no gene assigned. added after the Biolog update (PR #149); rhea:37251;cysteamine S-phosphate_P Source
- oxygen + cysteamine -> H+ + hypotaurine in the cytosol. Cysteamine:oxygen oxidoreductase (EC 1.13.11.19), no gene assigned. added after the Biolog update (PR #149); rhea:14409;cysteamine S-phosphate_P Source